One subsystem of KBase model GCF_000287355.1, a genome-scale metabolic model of secondary endosymbiont of Heteropsylla cubana: 4 reactions and 2 genes.
The model file names no subsystems; reactions are grouped by the subsystem or pathway that their identifiers have in BiGG, VMH, KEGG or MetaCyc, so a group may be only a fragment of its pathway.

1. propanoyl-CoA:phosphate propanoyltransferase, EC 2.3.1.-, 2.3.1.222, 2.3.1.8
   Phosphate + Propionyl-CoA <-> CoA + Propionyl phosphate  (cytosol)
   Genes: A35E_RS02055

2. ATP:propanoate phosphotransferase, EC 2.7.2.1, 2.7.2.15
   ATP + Propionate <-> ADP + Propionyl phosphate  (cytosol)
   Genes: A35E_RS02050

3. 1-aminocyclopropane-1-carboxylate aminohydrolase (isomerizing), EC 3.5.99.7, 4.1.99.4-
   NH3 + 2-Oxobutyrate -> H2O + 1-Aminocyclopropane-1-carboxylate  (cytosol)

4. Propane-1,2-diol hydro-lyase, EC 4.2.1.28
   1,2-Propanediol -> H2O + Propanal  (cytosol)

Subsystem: Propanoate metabolism